A KEGG organism pathway
Organism: Xylella fastidiosa Temecula1 (Prokaryotes > Bacteria > other Gammaproteobacteria > Xylella) (part 5 of 5)
The steps and any description are KEGG's general ones. This genome's genes are matched to them by orthology.

Further reactions:
  2-Polyprenyl-3-methyl-6-methoxy-1,4-benzoquinone <=> 2-Polyprenyl-3-methyl-5-hydroxy-6-methoxy-1,4-benzoquinone. 2-Polyprenyl-3-methyl-6-methoxy-1,4-benzoquinone + Reduced acceptor + Oxygen <=> 2-Polyprenyl-3-methyl-5-hydroxy-6-methoxy-1,4-benzoquinone + Acceptor + H2O (R08775, EC 1.14.13.-). Catalysed by 3-demethoxyubiquinol 3-hydroxylase: ubiF; 3-demethoxyubiquinol 3-hydroxylase: coq7.
  Links Ubiquinol and Ubiquinone. 2 Ubiquinol + Oxygen + 8 H+ <=> 2 Ubiquinone + 2 H2O + 8 H+ (R11335, EC 7.1.1.3). Catalysed by cytochrome o ubiquinol oxidase subunit II: cyoA (PD_0624); cytochrome o ubiquinol oxidase subunit I: cyoB (PD_0623).
  meso-2,6-Diaminoheptanedioate <=> UDP-N-acetylmuramoyl-L-alanyl-gamma-D-glutamyl-meso-2,6-diaminopimelate. ATP + UDP-N-acetylmuramoyl-L-alanyl-D-glutamate + meso-2,6-Diaminoheptanedioate <=> ADP + Orthophosphate + UDP-N-acetylmuramoyl-L-alanyl-gamma-D-glutamyl-meso-2,6-diaminopimelate (R02788, EC 6.3.2.13). Catalysed by UDP-N-acetylmuramoyl-L-alanyl-D-glutamate--2,6-diaminopimelate ligase: murE (PD_1870).
  UDP-N-acetylmuramoyl-L-alanyl-gamma-D-glutamyl-meso-2,6-diaminopimelate <=> UDP-N-acetylmuramoyl-L-alanyl-D-glutamyl-6-carboxy-L-lysyl-D-alanyl-D-alanine. ATP + UDP-N-acetylmuramoyl-L-alanyl-gamma-D-glutamyl-meso-2,6-diaminopimelate + D-Alanyl-D-alanine <=> ADP + Orthophosphate + UDP-N-acetylmuramoyl-L-alanyl-D-glutamyl-6-carboxy-L-lysyl-D-alanyl-D-alanine (R04617, EC 6.3.2.10). Catalysed by UDP-N-acetylmuramoyl-tripeptide--D-alanyl-D-alanine ligase: murF (PD_1869).
  UDP-N-acetylmuramoyl-L-alanyl-D-glutamyl-6-carboxy-L-lysyl-D-alanyl-D-alanine <=> Undecaprenyl-diphospho-N-acetylmuramoyl-L-alanyl-D-glutamyl-meso-2,6-diaminopimeloyl-D-alanyl-D-alanine. UDP-N-acetylmuramoyl-L-alanyl-D-glutamyl-6-carboxy-L-lysyl-D-alanyl-D-alanine + di-trans,poly-cis-Undecaprenyl phosphate <=> UMP + Undecaprenyl-diphospho-N-acetylmuramoyl-L-alanyl-D-glutamyl-meso-2,6-diaminopimeloyl-D-alanyl-D-alanine (R05630, EC 2.7.8.13). Catalysed by phospho-N-acetylmuramoyl-pentapeptide-transferase: mraY (PD_1868).
  Undecaprenyl-diphospho-N-acetylmuramoyl-L-alanyl-D-glutamyl-meso-2,6-diaminopimeloyl-D-alanyl-D-alanine <=> Undecaprenyl-diphospho-N-acetylmuramoyl-(N-acetylglucosamine)-L-alanyl-D-glutamyl-meso-2,6-diaminopimeloyl-D-alanyl-D-alanine. Undecaprenyl-diphospho-N-acetylmuramoyl-L-alanyl-D-glutamyl-meso-2,6-diaminopimeloyl-D-alanyl-D-alanine + UDP-N-acetyl-alpha-D-glucosamine <=> Undecaprenyl-diphospho-N-acetylmuramoyl-(N-acetylglucosamine)-L-alanyl-D-glutamyl-meso-2,6-diaminopimeloyl-D-alanyl-D-alanine + UDP (R05032, EC 2.4.1.227). Catalysed by UDP-N-acetylglucosamine--N-acetylmuramyl-(pentapeptide) pyrophosphoryl-undecaprenol N-acetylglucosamine transferase: murG (PD_1866).
  UDP-glucose <=> D-Glucose 1-phosphate. UDP-glucose + H2O <=> UMP + D-Glucose 1-phosphate (R00287, EC 3.6.1.9). Catalysed by nucleoside triphosphate diphosphatase: PD_0152.
  Cellulose <=> Cellobiose. Cellulose + H2O <=> Cellulose + Cellobiose (R02886, EC 3.2.1.91). Catalysed by cellulose 1,4-beta-cellobiosidase: guxA (PD_0529).
  Cellobiose <=> D-Glucose. Cellobiose + H2O <=> 2 D-Glucose (R00306, EC 3.2.1.21). Catalysed by beta-glucosidase: bglX, xylA.
  Cellulose <=> Cellodextrin. Cellulose + H2O <=> Cellulose + Cellodextrin (R11307, EC 3.2.1.4). Catalysed by endoglucanase: engXCA (PD_1851), egl (PD_2061).
  Cellodextrin <=> Cellobiose. Cellodextrin + (n-2) H2O <=> (n-2) D-Glucose + Cellobiose (R02887, EC 3.2.1.21). Catalysed by beta-glucosidase: bglX, xylA.
  Cellodextrin <=> Cellobiose (R11308, EC 3.2.1.4, 3.2.1.91). Catalysed by endoglucanase: engXCA, egl; cellulose 1,4-beta-cellobiosidase: guxA.
  beta-D-Glucoside <=> D-Glucose. beta-D-Glucoside + H2O <=> D-Glucose + ROH (R03527, EC 3.2.1.21). Catalysed by beta-glucosidase: bglX, xylA.
  O-Succinyl-L-homoserine <=> 2-Oxobutanoate. O-Succinyl-L-homoserine + H2O <=> 2-Oxobutanoate + Succinate + Ammonia (R00999, EC 2.5.1.48). Catalysed by cystathionine gamma-synthase: metB.
  O-Succinyl-L-homoserine <=> L-Homocysteine. O-Succinyl-L-homoserine + Hydrogen sulfide <=> L-Homocysteine + Succinate (R01288, EC 2.5.1.48). Catalysed by cystathionine gamma-synthase: metB.
  3-Hydroxyanthranilate <=> Cinnavalininate. 2 3-Hydroxyanthranilate + 4 Oxygen <=> Cinnavalininate + 2 Superoxide + 2 Hydrogen peroxide + 2 H+ (R02670, EC 1.11.1.21). Catalysed by catalase-peroxidase: cpeB.
  Nicotinate D-ribonucleotide <=> Nicotinate. Nicotinate D-ribonucleotide + Diphosphate + ADP + Orthophosphate <=> Nicotinate + 5-Phospho-alpha-D-ribose 1-diphosphate + ATP + H2O + H+ (R01724, EC 6.3.4.21). Catalysed by nicotinate phosphoribosyltransferase: pncB (PD_0393).
  Nicotinate <=> Nicotinamide. Nicotinamide + H2O <=> Nicotinate + Ammonia (R01268, EC 3.5.1.19). Catalysed by nicotinamidase/pyrazinamidase: pncA (PD_1310).
  Nicotinate D-ribonucleotide <=> Deamino-NAD+. Deamino-NAD+ + H2O <=> AMP + Nicotinate D-ribonucleotide (R03004, EC 3.6.1.9). Catalysed by nucleoside triphosphate diphosphatase: PD_0152.
  Nicotinate D-ribonucleotide <=> Nicotinate D-ribonucleoside. Nicotinate D-ribonucleotide + H2O <=> Nicotinate D-ribonucleoside + Orthophosphate (R03346, EC 3.1.3.5). Catalysed by 5'-nucleotidase: ushA; 5'/3'-nucleotidase: surE.
  NAD+ <=> NADP+. ATP + NAD+ <=> ADP + NADP+ (R00104, EC 2.7.1.23). Catalysed by NAD+ kinase: ppk (PD_0786).
  dGDP <=> dGTP. dGTP + Pyruvate <=> dGDP + Phosphoenolpyruvate (R01858, EC 2.7.1.40). Catalysed by pyruvate kinase: pykA.
  dGDP <=> dGMP. ATP + dGMP <=> ADP + dGDP (R02090, EC 2.7.4.8). Catalysed by guanylate kinase: gmk.
  dCDP <=> dCMP. ATP + dCMP <=> ADP + dCDP (R01665, EC 2.7.4.25). Catalysed by CMP/dCMP kinase: cmk.
  Ascorbate <=> Dehydroascorbate. Oxygen + 2 Ascorbate <=> 2 Dehydroascorbate + 2 H2O (R00068, EC 1.10.3.3). Catalysed by L-ascorbate oxidase: PD_2039.
  L-Alanine <=> D-Alanine (R00401, EC 5.1.1.1). Catalysed by alanine racemase: alr (PD_1823).
  Indole <=> L-Tryptophan. L-Serine + Indole <=> L-Tryptophan + H2O (R00674, EC 4.2.1.20). Catalysed by tryptophan synthase alpha chain: trpA; tryptophan synthase beta chain: trpB.
  Pyridoxal phosphate <=> Pyridoxamine phosphate. Pyridoxamine phosphate + H2O + Oxygen <=> Pyridoxal phosphate + Ammonia + Hydrogen peroxide (R00277, EC 1.4.3.5). Catalysed by pyridoxamine 5'-phosphate oxidase: pdxH.
  D-Gluconic acid <=> D-Glucono-1,5-lactone. D-Glucono-1,5-lactone + H2O <=> D-Gluconic acid (R01519, EC 3.1.1.17). Catalysed by gluconolactonase: PD_0548.
  O-Phospho-L-serine <=> L-Cysteine. O-Phospho-L-serine + Hydrogen sulfide <=> L-Cysteine + Orthophosphate (R07274, EC 2.5.1.47). Catalysed by cysteine synthase: cysK.
  dTTP <=> dTMP. dTTP + H2O <=> dTMP + Diphosphate (R11323, EC 3.6.1.9, 3.6.1.-). Catalysed by nucleoside triphosphate diphosphatase: PD_0152; nucleoside triphosphate pyrophosphatase: maf.
  dTMP <=> Thymine. dTMP + H2O <=> Thymine + 2-Deoxy-D-ribose 1-phosphate (R12956, EC 3.2.2.10). Catalysed by pyrimidine/purine-5'-nucleotide nucleosidase: PD_1616.
  Thymidine <=> dTMP. dTMP + H2O <=> Thymidine + Orthophosphate (R01569, EC 3.1.3.5). Catalysed by 5'-nucleotidase: ushA; 5'/3'-nucleotidase: surE.
  7,8-Diaminononanoate <=> 8-Amino-7-(carboxyamino)nonanoate. 7,8-Diaminononanoate + CO2 <=> 8-Amino-7-(carboxyamino)nonanoate (R12933, EC 6.3.3.3). Catalysed by dethiobiotin synthetase: bioD.
  Biotin <=> Biotinyl-5'-AMP. ATP + Biotin <=> Diphosphate + Biotinyl-5'-AMP (R01074, EC 6.3.4.15). Catalysed by BirA family transcriptional regulator, biotin operon repressor / biotin---[acetyl-CoA-carboxylase] ligase: birA (PD_1071).
  Biotinyl-5'-AMP <=> Holo-[carboxylase]. Biotinyl-5'-AMP + Apo-[carboxylase] <=> AMP + Holo-[carboxylase] (R05145, EC 6.3.4.15). Catalysed by BirA family transcriptional regulator, biotin operon repressor / biotin---[acetyl-CoA-carboxylase] ligase: birA.
  HCO3- <=> CO2. HCO3- + H+ <=> CO2 + H2O (R10092, EC 4.2.1.1). Catalysed by carbonic anhydrase: yadF (PD_1800).
  S-Adenosyl-L-homocysteine <=> S-Inosyl-L-homocysteine. S-Adenosyl-L-homocysteine + H2O <=> S-Inosyl-L-homocysteine + Ammonia (R00193, EC 3.5.4.28). Catalysed by 5-methylthioadenosine/S-adenosylhomocysteine deaminase: PD_1489.
  7,8-Dihydrobiopterin <=> Biopterin. 7,8-Dihydrobiopterin + NADP+ <=> Biopterin + NADPH + H+ (R12644, EC 1.5.1.33). Catalysed by pteridine reductase: ptr1 (PD_0677).
  Tetrahydrobiopterin <=> Biopterin. Tetrahydrobiopterin + 2 NADP+ <=> Biopterin + 2 NADPH + 2 H+ (R01812, EC 1.5.1.33). Catalysed by pteridine reductase: ptr1.
  4a-Hydroxytetrahydrobiopterin <=> Dihydrobiopterin. 4a-Hydroxytetrahydrobiopterin <=> Dihydrobiopterin + H2O (R04734, EC 4.2.1.96). Catalysed by 4a-hydroxytetrahydrobiopterin dehydratase: phhB (PD_1980).
  Tetrahydrobiopterin <=> 7,8-Dihydrobiopterin. Tetrahydrobiopterin + NADP+ <=> 7,8-Dihydrobiopterin + NADPH + H+ (R11765, EC 1.5.1.3, 1.5.1.33). Catalysed by dihydrofolate reductase: folA; pteridine reductase: ptr1.
  Naringenin <=> Naringenin 7-O-beta-D-glucoside. Naringenin 7-O-beta-D-glucoside + H2O <=> Naringenin + beta-D-Glucose (R13081, EC 3.2.1.21). Catalysed by beta-glucosidase: bglX, xylA.
  (S)-4-Hydroxymandelonitrile <=> Dhurrin. Dhurrin + H2O <=> (S)-4-Hydroxymandelonitrile + beta-D-Glucose (R10035, EC 3.2.1.21). Catalysed by beta-glucosidase: bglX, xylA.
  Propanoate <=> Propanoyl-CoA. ATP + Propanoate + CoA <=> AMP + Diphosphate + Propanoyl-CoA (R00925, EC 6.2.1.1). Catalysed by acetyl-CoA synthetase: acs.
  D-Tagatose 6-phosphate <=> D-Tagatose 1,6-bisphosphate. D-Tagatose 6-phosphate + ATP <=> D-Tagatose 1,6-bisphosphate + ADP (R03236, EC 2.7.1.11). Catalysed by ATP-dependent phosphofructokinase / diphosphate-dependent phosphofructokinase: pfkA.
  myo-Inositol 4-phosphate <=> myo-Inositol. myo-Inositol 4-phosphate + H2O <=> myo-Inositol + Orthophosphate (R01186, EC 3.1.3.25). Catalysed by myo-inositol-1(or 4)-monophosphatase: suhB.
  N-Carbamoylputrescine <=> Putrescine. N-Carbamoylputrescine + H2O <=> Putrescine + CO2 + Ammonia (R01152, EC 3.5.1.53). Catalysed by N-carbamoylputrescine amidase: PD_1461.
  3'-Phosphoadenylyl sulfate <=> Adenylyl sulfate. 3'-Phosphoadenylyl sulfate + H2O <=> Adenylyl sulfate + Orthophosphate (R00508, EC 3.1.3.7). Catalysed by 3'(2'), 5'-bisphosphate nucleotidase: cysQ (PD_0153).
  sn-Glycerol 3-phosphate <=> Glycerone phosphate. sn-Glycerol 3-phosphate + NAD+ <=> Glycerone phosphate + NADH + H+ (R00842, EC 1.1.1.94). Catalysed by glycerol-3-phosphate dehydrogenase (NAD(P)+): gpsA (PD_1064).
  sn-Glycerol 3-phosphate <=> Glycerone phosphate. sn-Glycerol 3-phosphate + NADP+ <=> Glycerone phosphate + NADPH + H+ (R00844, EC 1.1.1.94). Catalysed by glycerol-3-phosphate dehydrogenase (NAD(P)+): gpsA.
  sn-Glycerol 3-phosphate <=> Glycerol. ATP + Glycerol <=> ADP + sn-Glycerol 3-phosphate (R00847, EC 2.7.1.30). Catalysed by glycerol kinase: glpK (PD_1304).
  sn-Glycerol 3-phosphate <=> Glycerone phosphate. sn-Glycerol 3-phosphate + FAD <=> Glycerone phosphate + FADH2 (R00848, EC 1.1.5.3). Catalysed by glycerol-3-phosphate dehydrogenase: glpD (PD_1302).
  1,2-Diacyl-sn-glycerol <=> Phosphatidate. ATP + 1,2-Diacyl-sn-glycerol <=> ADP + Phosphatidate (R02240, EC 2.7.1.107). Catalysed by diacylglycerol kinase (ATP): dgkA (PD_1366).
  N-Acetyl-D-glucosamine 6-phosphate <=> D-Glucosamine 6-phosphate. N-Acetyl-D-glucosamine 6-phosphate + H2O <=> D-Glucosamine 6-phosphate + Acetate (R02059, EC 3.5.1.25). Catalysed by N-acetylglucosamine-6-phosphate deacetylase: nagA (PD_0684).
  3-(Methylthio)propanoate <=> 1,2-Dihydroxy-5-(methylthio)pent-1-en-3-one. 1,2-Dihydroxy-5-(methylthio)pent-1-en-3-one + Oxygen <=> 3-(Methylthio)propanoate + Formate + CO (R07363, EC 1.13.11.53). Catalysed by 1,2-dihydroxy-3-keto-5-methylthiopentene dioxygenase: PD_1259.
  Globotriaosylceramide <=> Globoside. H2O + Globoside <=> N-Acetyl-D-galactosamine + Globotriaosylceramide (R05963, EC 3.2.1.52). Catalysed by hexosaminidase: nahA.
  GM3 <=> GM2. GM2 + H2O <=> GM3 + N-Acetyl-D-galactosamine (R06004, EC 3.2.1.52). Catalysed by hexosaminidase: nahA.
  Pectate <=> D-Galacturonate. Pectate + H2O <=> D-Galacturonate + Pectate (R01982, EC 3.2.1.15). Catalysed by polygalacturonase: pglA.
  CDP-diacylglycerol <=> Phosphatidylglycerophosphate. CDP-diacylglycerol + sn-Glycerol 3-phosphate <=> CMP + Phosphatidylglycerophosphate (R01801, EC 2.7.8.5). Catalysed by CDP-diacylglycerol---glycerol-3-phosphate 3-phosphatidyltransferase: pgsA (PD_1326).
  Cardiolipin <=> Phosphatidylglycerol. 2 Phosphatidylglycerol <=> Cardiolipin + Glycerol (R07390, EC 2.7.8.-). Catalysed by cardiolipin synthase A/B: cls (PD_0490).
  D-Glucose 6-phosphate <=> D-Glucose. ATP + D-Glucose <=> ADP + D-Glucose 6-phosphate (R00299, EC 2.7.1.2). Catalysed by glucokinase: glk.
  D-Glucose 6-phosphate <=> D-Fructose 6-phosphate (R00771, EC 5.3.1.9). Catalysed by glucose-6-phosphate isomerase: pgi.
  Lactosylceramide sulfate <=> Gangliotriaosylceramide-II3 sulfate. Gangliotriaosylceramide-II3 sulfate + H2O <=> Lactosylceramide sulfate + N-Acetyl-D-galactosamine (R12963, EC 3.2.1.52). Catalysed by hexosaminidase: nahA.
  Glutathione <=> Cys-Gly. Glutathione + H2O <=> Cys-Gly + L-Glutamate (R00494, EC 3.4.19.13). Catalysed by gamma-glutamyltranspeptidase / glutathione hydrolase: ggt (PD_0278).
  Cys-Gly <=> Glycine + L-Cysteine. Cys-Gly + H2O <=> L-Cysteine + Glycine (R00899, EC 3.4.11.1). Catalysed by leucyl aminopeptidase: pepA (PD_0106), pepA (PD_0226).
  Glutathione <=> (5-L-Glutamyl)-L-amino acid. Glutathione + L-Amino acid <=> Cys-Gly + (5-L-Glutamyl)-L-amino acid (R01262, EC 2.3.2.2). Catalysed by gamma-glutamyltranspeptidase / glutathione hydrolase: ggt.
  Glutathione <=> R-S-Glutathione. RX + Glutathione <=> Halide + R-S-Glutathione (R03522, EC 2.5.1.18). Catalysed by glutathione S-transferase: gst (PD_0491).
  R-S-Glutathione <=> R-S-Cysteinylglycine. R-S-Glutathione + H2O <=> R-S-Cysteinylglycine + L-Glutamate (R03916, EC 2.3.2.2). Catalysed by gamma-glutamyltranspeptidase / glutathione hydrolase: ggt.
  R-S-Cysteinylglycine <=> S-Substituted L-cysteine. R-S-Cysteinylglycine + H2O <=> S-Substituted L-cysteine + Glycine (R04951, EC 3.4.11.1). Catalysed by leucyl aminopeptidase: pepA.
  Glutathione disulfide <=> Glutathione. Hydrogen peroxide + 2 Glutathione <=> Glutathione disulfide + 2 H2O (R00274, EC 1.11.1.9). Catalysed by glutathione peroxidase: gpo (PD_0901), btuE (PD_1169).
  Nitroalkane <=> Nitrite. Ethylnitronate + Oxygen + Reduced FMN <=> Acetaldehyde + Nitrite + FMN + H2O (R00025, EC 1.13.12.16). Catalysed by nitronate monooxygenase: PD_0091.
  Peptide <=> L-Proline. Peptide + H2O <=> L-Proline + Peptide (R00135, EC 3.4.11.5). Catalysed by proline iminopeptidase: pip (PD_0727).
  4-Hydroxy-2-oxoglutarate <=> Glyoxylate. 4-Hydroxy-2-oxoglutarate <=> Pyruvate + Glyoxylate (R00470, EC 4.1.3.42). Catalysed by 2-dehydro-3-deoxyphosphogluconate aldolase / (4S)-4-hydroxy-2-oxoglutarate aldolase: eda.
  L-Asparagine <=> L-Aspartate. L-Asparagine + H2O <=> L-Aspartate + Ammonia (R00485, EC 3.5.1.1). Catalysed by L-asparaginase: PD_0391.
  L-Asparagine <=> L-Aspartate. ATP + L-Aspartate + L-Glutamine + H2O <=> AMP + Diphosphate + L-Asparagine + L-Glutamate (R00578, EC 6.3.5.4). Catalysed by asparagine synthase (glutamine-hydrolysing): asnB (PD_0089).
  ITP <=> IMP. ITP + H2O <=> IMP + Diphosphate (R00720, EC 3.6.1.66). Catalysed by XTP/dITP diphosphohydrolase: PD_0723; nucleoside triphosphate diphosphatase: PD_0152.
  ITP <=> IDP. ATP + IDP <=> ADP + ITP (R00722, EC 2.7.4.6). Catalysed by nucleoside-diphosphate kinase: ndk.
  Ethanol <=> Acetaldehyde. Ethanol + NADP+ <=> Acetaldehyde + NADPH + H+ (R00746, EC 1.1.1.2). Catalysed by alcohol dehydrogenase (NADP+): adhP (PD_0423), yahK (PD_1406).
  D-Ribose <=> D-Ribose 5-phosphate. ATP + D-Ribose <=> ADP + D-Ribose 5-phosphate (R01051, EC 2.7.1.15). Catalysed by ribokinase: rbsK (PD_1698).
  ADP-ribose <=> D-Ribose 5-phosphate. ADP-ribose + H2O <=> AMP + D-Ribose 5-phosphate (R01054, EC 3.6.1.13, 3.6.1.-). Catalysed by ADP-ribose diphosphatase: PD_0804; ADP compounds hydrolase: PD_0154.
  2-Oxosuccinamate <=> Oxaloacetate. 2-Oxosuccinamate + H2O <=> Oxaloacetate + Ammonia (R00348, EC 3.5.1.3). Catalysed by omega-amidase: PD_1473.
  Deoxycytidine <=> dCMP. dCMP + H2O <=> Deoxycytidine + Orthophosphate (R01664, EC 3.1.3.5). Catalysed by 5'-nucleotidase: ushA; 5'/3'-nucleotidase: surE.
  Pyridoxal <=> Pyridoxamine. Pyridoxamine + H2O + Oxygen <=> Pyridoxal + Ammonia + Hydrogen peroxide (R01710, EC 1.4.3.5). Catalysed by pyridoxamine 5'-phosphate oxidase: pdxH.
  Pyridoxal <=> Pyridoxine. Pyridoxine + Oxygen <=> Pyridoxal + Hydrogen peroxide (R01711, EC 1.4.3.5). Catalysed by pyridoxamine 5'-phosphate oxidase: pdxH.
  (R)-S-Lactoylglutathione <=> (R)-Lactate. (R)-S-Lactoylglutathione + H2O <=> Glutathione + (R)-Lactate (R01736, EC 3.1.2.6). Catalysed by hydroxyacylglutathione hydrolase: gloB (PD_1220).
  O-Acetyl-L-homoserine <=> L-Homoserine. Acetyl-CoA + L-Homoserine <=> CoA + O-Acetyl-L-homoserine (R01776, EC 2.3.1.31). Catalysed by homoserine O-acetyltransferase/O-succinyltransferase: met2.
  O-Acetyl-L-homoserine <=> L-Homocysteine. O-Acetyl-L-homoserine + Thiosulfate + Thioredoxin + H+ <=> L-Homocysteine + Sulfite + Thioredoxin disulfide + Acetate (R02026). Catalysed by cystathionine gamma-synthase: metB.
  Nicotinamide-beta-riboside <=> Nicotinamide D-ribonucleotide. Nicotinamide D-ribonucleotide + H2O <=> Nicotinamide-beta-riboside + Orthophosphate (R02323, EC 3.1.3.5). Catalysed by 5'-nucleotidase: ushA; 5'/3'-nucleotidase: surE.
  Nicotinamide D-ribonucleotide <=> NAD+. NAD+ + H2O <=> AMP + Nicotinamide D-ribonucleotide (R00103, EC 3.6.1.9). Catalysed by nucleoside triphosphate diphosphatase: PD_0152.
  Nicotinamide D-ribonucleotide <=> NAD+. ATP + Nicotinamide D-ribonucleotide <=> Diphosphate + NAD+ (R00137, EC 2.7.7.18). Catalysed by nicotinate-nucleotide adenylyltransferase: nadD.
  Nicotinamide D-ribonucleotide <=> Nicotinate D-ribonucleotide. Nicotinamide D-ribonucleotide + H2O <=> Nicotinate D-ribonucleotide + Ammonia (R02322, EC 3.5.1.42). Catalysed by nicotinamide-nucleotide amidase: PD_0063.
  Deoxyuridine <=> dUMP. dUMP + H2O <=> Deoxyuridine + Orthophosphate (R02102, EC 3.1.3.5). Catalysed by 5'-nucleotidase: ushA; 5'/3'-nucleotidase: surE.
  (R)-S-Lactoylglutathione <=> Methylglyoxal. (R)-S-Lactoylglutathione <=> Glutathione + Methylglyoxal (R02530, EC 4.4.1.5). Catalysed by lactoylglutathione lyase: gloA (PD_0629).
  beta-D-Fructose 6-phosphate <=> alpha-D-Glucose 6-phosphate. alpha-D-Glucose 6-phosphate <=> beta-D-Fructose 6-phosphate (R02740, EC 5.3.1.9). Catalysed by glucose-6-phosphate isomerase: pgi.
  2-Deoxy-D-ribose 5-phosphate <=> Deoxyribose. 2-Deoxy-D-ribose 5-phosphate + ADP <=> Deoxyribose + ATP (R02750, EC 2.7.1.15). Catalysed by ribokinase: rbsK.
  3-Oxoacyl-[acyl-carrier protein] <=> (3R)-3-Hydroxyacyl-[acyl-carrier protein]. (3R)-3-Hydroxyacyl-[acyl-carrier protein] + NADP+ <=> 3-Oxoacyl-[acyl-carrier protein] + NADPH + H+ (R02767, EC 1.1.1.100). Catalysed by 3-oxoacyl-[acyl-carrier protein] reductase: fabG.
  (3R)-3-Hydroxyacyl-[acyl-carrier protein] <=> trans-2,3-Dehydroacyl-[acyl-carrier protein]. (3R)-3-Hydroxyacyl-[acyl-carrier protein] <=> trans-2,3-Dehydroacyl-[acyl-carrier protein] + H2O (R10208, EC 4.2.1.59). Catalysed by 3-hydroxyacyl-[acyl-carrier protein] dehydratase / trans-2-decenoyl-[acyl-carrier protein] isomerase: fabA; 3-hydroxyacyl-[acyl-carrier-protein] dehydratase: fabZ, PD_1885.
  UDP-N-acetylmuramoyl-L-alanyl-gamma-D-glutamyl-L-lysine <=> UDPMurNAc(oyl-L-Ala-D-gamma-Glu-L-Lys-D-Ala-D-Ala). ATP + UDP-N-acetylmuramoyl-L-alanyl-gamma-D-glutamyl-L-lysine + D-Alanyl-D-alanine <=> ADP + Orthophosphate + UDPMurNAc(oyl-L-Ala-D-gamma-Glu-L-Lys-D-Ala-D-Ala) (R04573, EC 6.3.2.10). Catalysed by UDP-N-acetylmuramoyl-tripeptide--D-alanyl-D-alanine ligase: murF.
  UDPMurNAc(oyl-L-Ala-D-gamma-Glu-L-Lys-D-Ala-D-Ala) <=> MurAc(oyl-L-Ala-D-gamma-Glu-L-Lys-D-Ala-D-Ala)-diphospho-undecaprenol. UDPMurNAc(oyl-L-Ala-D-gamma-Glu-L-Lys-D-Ala-D-Ala) + di-trans,poly-cis-Undecaprenyl phosphate <=> UMP + MurAc(oyl-L-Ala-D-gamma-Glu-L-Lys-D-Ala-D-Ala)-diphospho-undecaprenol (R05629, EC 2.7.8.13). Catalysed by phospho-N-acetylmuramoyl-pentapeptide-transferase: mraY.
  MurAc(oyl-L-Ala-D-gamma-Glu-L-Lys-D-Ala-D-Ala)-diphospho-undecaprenol <=> Undecaprenyl-diphospho-N-acetylmuramoyl-(N-acetylglucosamine)-L-alanyl-gamma-D-glutamyl-L-lysyl-D-alanyl-D-alanine. MurAc(oyl-L-Ala-D-gamma-Glu-L-Lys-D-Ala-D-Ala)-diphospho-undecaprenol + UDP-N-acetyl-alpha-D-glucosamine <=> Undecaprenyl-diphospho-N-acetylmuramoyl-(N-acetylglucosamine)-L-alanyl-gamma-D-glutamyl-L-lysyl-D-alanyl-D-alanine + UDP (R05662, EC 2.4.1.227). Catalysed by UDP-N-acetylglucosamine--N-acetylmuramyl-(pentapeptide) pyrophosphoryl-undecaprenol N-acetylglucosamine transferase: murG.
  XTP <=> Xanthosine 5'-phosphate. XTP + H2O <=> Xanthosine 5'-phosphate + Diphosphate (R02720, EC 3.6.1.66). Catalysed by XTP/dITP diphosphohydrolase: PD_0723.
  Tropine <=> Tropinone. Tropine + NADP+ <=> Tropinone + NADPH + H+ (R02832, EC 1.1.1.206). Catalysed by tropinone reductase I: PD_1772.
  Pantetheine <=> Pantetheine 4'-phosphate. ATP + Pantetheine <=> ADP + Pantetheine 4'-phosphate (R02971, EC 2.7.1.33). Catalysed by type III pantothenate kinase: baf.
  UDP-N-acetylmuramoyl-L-alanine <=> UDP-N-acetylmuramate. ATP + UDP-N-acetylmuramate + L-Alanine <=> ADP + Orthophosphate + UDP-N-acetylmuramoyl-L-alanine (R03193, EC 6.3.2.8). Catalysed by UDP-N-acetylmuramate--alanine ligase: murC (PD_1865).
  O-Acetyl-L-homoserine <=> L-Cystathionine. O-Acetyl-L-homoserine + L-Cysteine <=> L-Cystathionine + Acetate (R03217, EC 2.5.1.48). Catalysed by cystathionine gamma-synthase: metB.
  3'-AMP <=> Adenosine. 3'-AMP + H2O <=> Adenosine + Orthophosphate (R01562, EC 3.1.3.6). Catalysed by 5'/3'-nucleotidase: surE.
  3'-UMP <=> Uridine. 3'-UMP + H2O <=> Uridine + Orthophosphate (R01877, EC 3.1.3.6). Catalysed by 5'/3'-nucleotidase: surE.
  Carbamate <=> Carbamoyl phosphate. ATP + Carbamate <=> ADP + Carbamoyl phosphate (R01395, EC 6.3.5.5). Catalysed by carbamoyl-phosphate synthase large subunit: carB; carbamoyl-phosphate synthase small subunit: carA.
  L-Selenocysteine <=> L-Alanine + Hydrogen selenide. L-Selenocysteine + Reduced acceptor <=> Hydrogen selenide + L-Alanine + Acceptor (R03599, EC 4.4.1.16). Catalysed by cysteine desulfurase / selenocysteine lyase: csdB (PD_0690).
  Glutaminyl-tRNA <=> L-Glutamine. ATP + L-Glutamine + tRNA(Gln) <=> AMP + Diphosphate + Glutaminyl-tRNA (R03652, EC 6.1.1.18). Catalysed by glutaminyl-tRNA synthetase: glnS (PD_0584).
  Phylloquinone <=> Phylloquinol. Phylloquinone + NADH + H+ <=> Phylloquinol + NAD+ (R03816, EC 1.6.5.2). Catalysed by NAD(P)H dehydrogenase (quinone): wrbA; NAD(P)H dehydrogenase (quinone): PD_0200.
  3'-CMP <=> Cytidine. 3'-CMP + H2O <=> Cytidine + Orthophosphate (R02370, EC 3.1.3.6). Catalysed by 5'/3'-nucleotidase: surE.
  Globoside <=> alpha-D-Galactosyl-(1->4)-beta-D-galactosyl-(1->4)-beta-D-glucosyl-(1<->1)-ceramide. alpha-D-Galactosyl-(1->4)-beta-D-galactosyl-(1->4)-beta-D-glucosyl-(1<->1)-ceramide + N-Acetyl-D-galactosamine <=> Globoside + H2O (R04184, EC 3.2.1.52). Catalysed by hexosaminidase: nahA.
  N-Acetyl-D-galactosaminyl-(N-acetylneuraminyl)-D-galactosyl-D-glucosylceramide <=> GM3. N-Acetyl-D-galactosaminyl-(N-acetylneuraminyl)-D-galactosyl-D-glucosylceramide + H2O <=> GM3 + N-Acetyl-D-galactosamine (R04586, EC 3.2.1.52). Catalysed by hexosaminidase: nahA.
  Phenylpropanoate <=> cis-3-(Carboxy-ethyl)-3,5-cyclo-hexadiene-1,2-diol. Phenylpropanoate + Oxygen + NADH + H+ <=> cis-3-(Carboxy-ethyl)-3,5-cyclo-hexadiene-1,2-diol + NAD+ (R06782, EC 1.14.12.19). Catalysed by 3-phenylpropionate/trans-cinnamate dioxygenase ferredoxin component: bedB.
  L-Selenocysteine <=> L-Selenocystathionine. O-Phosphorylhomoserine + L-Selenocysteine <=> L-Selenocystathionine + Orthophosphate (R04944, EC 2.5.1.48). Catalysed by cystathionine gamma-synthase: metB.
  Selenohomocysteine <=> L-Selenomethionine. Selenohomocysteine + 5-Methyltetrahydropteroyltri-L-glutamate <=> L-Selenomethionine + Tetrahydropteroyltri-L-glutamate (R09365, EC 2.1.1.14). Catalysed by 5-methyltetrahydropteroyltriglutamate--homocysteine methyltransferase: metE.
  L-Selenomethionine <=> Selenomethionyl-tRNA(Met). ATP + L-Selenomethionine + tRNA(Met) <=> AMP + Diphosphate + Selenomethionyl-tRNA(Met) (R04773, EC 6.1.1.10). Catalysed by methionyl-tRNA synthetase: metG (PD_1590).
  L-Selenocysteine <=> L-Selenocystathionine. O-Succinyl-L-homoserine + L-Selenocysteine <=> L-Selenocystathionine + Succinate (R04946, EC 2.5.1.48). Catalysed by cystathionine gamma-synthase: metB.
  GA2 <=> Lactosylceramide. GA2 + H2O <=> Lactosylceramide + N-Acetyl-D-galactosamine (R03492, EC 3.2.1.52). Catalysed by hexosaminidase: nahA.
  Guanosine 3'-phosphate <=> Guanosine. Guanosine 3'-phosphate + H2O <=> Guanosine + Orthophosphate (R02148, EC 3.1.3.6). Catalysed by 5'/3'-nucleotidase: surE.
  Linamarin <=> Acetone cyanohydrin. Linamarin + H2O <=> Acetone cyanohydrin + beta-D-Glucose (R10040, EC 3.2.1.21). Catalysed by beta-glucosidase: bglX, xylA.
  (S)-2-Aminobutanoate <=> 2-Oxobutanoate. (S)-2-Aminobutanoate + 2-Oxoglutarate <=> 2-Oxobutanoate + L-Glutamate (R10991, EC 2.6.1.42). Catalysed by branched-chain amino acid aminotransferase: ilvE.
  (S)-2-Aminobutanoate <=> gamma-L-Glutamyl-L-2-aminobutyrate. ATP + L-Glutamate + (S)-2-Aminobutanoate <=> ADP + Orthophosphate + gamma-L-Glutamyl-L-2-aminobutyrate (R10993, EC 6.3.2.2). Catalysed by glutamate---cysteine ligase: gshI.
  gamma-L-Glutamyl-L-2-aminobutyrate <=> Ophthalmate. ATP + gamma-L-Glutamyl-L-2-aminobutyrate + Glycine <=> ADP + Orthophosphate + Ophthalmate (R10994, EC 6.3.2.3). Catalysed by glutathione synthase: gshB.
  H. pylori KDO2-lipid IVA <=> Stearoyl-KDO2-lipid IVA. Octadecanoyl-[acyl-carrier protein] + H. pylori KDO2-lipid IVA <=> Stearoyl-KDO2-lipid IVA + Acyl-carrier protein (R12193, EC 2.3.1.-). Catalysed by Kdo2-lipid IVA lauroyltransferase/acyltransferase: htrB.
  UDP-N-acetylmuramoyl-L-alanine <=> UDP-N-acetyl-alpha-D-muramoyl-L-alanyl-L-glutamate. ATP + UDP-N-acetylmuramoyl-L-alanine + L-Glutamate <=> ADP + Orthophosphate + UDP-N-acetyl-alpha-D-muramoyl-L-alanyl-L-glutamate (R12272, EC 6.3.2.53). Catalysed by UDP-N-acetylmuramoyl-L-alanine---L-glutamate ligase: murD (PD_0410).
  UDP-N-acetyl-alpha-D-muramoyl-L-alanyl-L-glutamate <=> UDP-N-acetylmuramoyl-L-alanyl-D-glutamate. ATP + UDP-N-acetyl-alpha-D-muramoyl-L-alanyl-L-glutamate + H2O <=> AMP + Diphosphate + UDP-N-acetylmuramoyl-L-alanyl-D-glutamate (R12271, EC 5.1.1.23). Catalysed by UDP-N-acetyl-alpha-D-muramoyl-L-alanyl-L-glutamate epimerase: PD_0409.
  Daidzin <=> Daidzein. Daidzin + H2O <=> Daidzein + beta-D-Glucose (R13051, EC 3.2.1.21). Catalysed by beta-glucosidase: bglX, xylA.
  Acyl-[acyl-carrier protein] + Malonyl-[acyl-carrier protein] <=> 3-Oxoacyl-[acyl-carrier protein] + CO2 + Acyl-carrier protein (R02768, EC 2.3.1.179, 2.3.1.41). Catalysed by 3-oxoacyl-[acyl-carrier-protein] synthase I: fabB; 3-oxoacyl-[acyl-carrier-protein] synthase II: fabB.

Other genes on the map:
  petA (PD_1777): ubiquinol cytochrome C oxidoreductase, iron-sulfur subunit [K00411; EC 7.1.1.8]
  petB (PD_1776): ubiquinol cytochrome C oxidoreductase, cytochrome B subunit [K00412]
  petC (PD_1775): ubiquinol cytochrome C oxidoreductase, cytochrome C1 subunit [K00413]
  PD_0434: ATP synthase A chain [K02108]
  atpF (PD_0432): ATP synthase B chain [K02109]
  atpE (PD_0433): ATP synthase C chain [K02110]
  atpA (PD_0430): ATP synthase alpha chain [K02111; EC 7.1.2.2, 7.2.2.1]
  atpD (PD_0428): ATP synthase beta chain [K02112; EC 7.1.2.2, 7.2.2.1]
  atpH (PD_0431): ATP synthase delta chain [K02113]
  atpC (PD_0427): ATP synthase epsilon chain [K02114]
  atpG (PD_0429): ATP synthase gamma chain [K02115]
  cyoC (PD_0622): cytochrome O ubiquinol oxidase subunit III [K02299]
  cyoD (PD_0621): cytochrome O ubiquinol oxidase subunit IV [K02300]
  PD_0814: conserved hypothetical protein [K02847; EC 2.4.99.26]
  ftsI (PD_1871): penicillin-binding protein 3 [K03587; EC 3.4.16.4]
  mtgA (PD_1082): monofunctional biosynthetic peptidoglycan transglycosylase [K03814; EC 2.4.99.28]
  ponB (PD_1796): penicillin-binding protein 1B [K05365; EC 2.4.99.28, 3.4.16.4]
  mrcA (PD_1696): penicillin-binding protein 1A [K05366; EC 2.4.99.28, 3.4.16.4]
  pbpC (PD_1281): bifunctional penicillin-binding protein 1C precursor [K05367; EC 2.4.99.28]
  mrdA (PD_0560): penicillin-binding protein 2 [K05515; EC 3.4.16.4]
  dacC (PD_1277): penicillin-binding protein 6 precursor [K07258; EC 3.4.16.4]
  PD_1799: peptidase [K07260; EC 3.4.17.14]
  PD_1162: conserved hypothetical protein [K29027; EC 5.3.1.7]

Name of this pathway: Metabolic pathways - Xylella fastidiosa Temecula1
KEGG pathway xft01100

Modules complete in this genome:
  Valine/isoleucine biosynthesis, pyruvate => valine / 2-oxobutanoate => isoleucine (M00019)
  Shikimate pathway, phosphoenolpyruvate + erythrose-4P => chorismate (M00022)
  Tryptophan biosynthesis, chorismate => tryptophan (M00023)
  Phenylalanine biosynthesis, chorismate => phenylpyruvate => phenylalanine (M00024)
  Tyrosine biosynthesis, chorismate => HPP => tyrosine (M00025)
  Tetrahydrofolate biosynthesis, GTP => THF (M00126)
  Histidine biosynthesis, PRPP => histidine (M00026)
  Ornithine biosynthesis, glutamate => ornithine (M00028)
  Methionine degradation (M00035)
  De novo purine biosynthesis, PRPP + glutamine => IMP (M00048)
  Adenine ribonucleotide biosynthesis, IMP => ADP,ATP (M00049)
  Guanine ribonucleotide biosynthesis, IMP => GDP,GTP (M00050)
  Pyrimidine ribonucleotide biosynthesis, UMP => UDP/UTP,CDP/CTP (M00052)
  Deoxyribonucleotide biosynthesis, ADP/GDP/CDP/UDP => dATP/dGTP/dCTP/dUTP (M00053)
  Methionine salvage pathway (M00034)
  beta-Oxidation, acyl-CoA synthesis (M00086)
  CMP-KDO biosynthesis, ribulose-5P => CMP-KDO (M00063)
  NADH:quinone oxidoreductase, prokaryotes (M00144)
  Succinate dehydrogenase, prokaryotes (M00149)
  Citrate cycle, first carbon oxidation, oxaloacetate => 2-oxoglutarate (M00010)
  Citrate cycle, second carbon oxidation, 2-oxoglutarate => oxaloacetate (M00011)
  Glycolysis, core module involving three-carbon compounds (M00002)
  PRPP biosynthesis, ribose-5P => PRPP (M00005)
  Glycolysis (Embden-Meyerhof pathway), glucose => pyruvate (M00001)
  NAD biosynthesis, aspartate => quinolinate => NAD (M00115)
  Glutathione biosynthesis, glutamate => glutathione (M00118)
  Entner-Doudoroff pathway, glucose-6P => glyceraldehyde-3P + pyruvate (M00008)
  Citrate cycle (TCA cycle, Krebs cycle) (M00009)
  Proline biosynthesis, glutamate => proline (M00015)
  Lysine biosynthesis, succinyl-DAP pathway, aspartate => lysine (M00016)
  Threonine biosynthesis, aspartate => homoserine => threonine (M00018)
  Coenzyme A biosynthesis, pantothenate => CoA (M00120)
  Heme biosynthesis, plants and bacteria, glutamate => heme (M00121)
  Biotin biosynthesis, pimeloyl-ACP/CoA => biotin (M00123)
  Assimilatory sulfate reduction, sulfate => H2S (M00176)
  Cytochrome bc1 complex respiratory unit (M00151)
  UDP-Glc biosynthesis, Glc => UDP-Glc (M00549)
  Glycine cleavage system (M00621)
  Cytochrome o ubiquinol oxidase (M00417)
  Isoleucine biosynthesis, threonine => 2-oxobutanoate => isoleucine (M00570)
  F-type ATPase, prokaryotes and chloroplasts (M00157)
  Leucine biosynthesis, 2-oxoisovalerate => 2-oxoisocaproate (M00432)
  Fatty acid biosynthesis, initiation (M00082)
  Fatty acid biosynthesis, elongation (M00083)
  Pyruvate oxidation, pyruvate => acetyl-CoA (M00307)
  Phosphatidylethanolamine (PE) biosynthesis, PA => PS => PE (M00093)
  Siroheme biosynthesis, glutamyl-tRNA => siroheme (M00846)
  dTDP-L-Rha biosynthesis, Glc-1P => dTDP-L-Rha (M00793)
  Arginine biosynthesis, glutamate => acetylcitrulline => arginine (M00845)
  Lipoic acid biosynthesis, plants and bacteria, octanoyl-ACP => dihydrolipoyl-E2/H (M00881)
  Pyrimidine deoxyribonucleotide biosynthesis, UDP => dTTP (M00938)
  UDP-GlcNAc biosynthesis, prokaryotes, Fru-6P => UDP-GlcNAc (M00909)
  UDP-MurNAc biosynthesis, Fru-6P => UDP-MurNAc (M00995)
  PreQ1 biosynthesis, GTP => 7-Aminomethyl-7-deazaguanine (M00988)
  UDP-GlcA/GalA biosynthesis, UDP-Glc => UDP-GlcA => UDP-GalA (M00999)
  UDP-MurNAc biosynthesis, anhMurNAc => UDP-MurNAc (M00996)
  GDP-Man biosynthesis, Fru-6P => GDP-Man (M01000)
  GDP-6-deoxy-Tal biosynthesis, GDP-Man => GDP-6-deoxy-Tal (M01019)
